Gut microbiome atlas model msp_0104: Primary bile acid biosynthesis
Organism: Emergencia timonensis (metagenomic species pangenome msp_0104)
9 reactions.
The model file names no subsystems; reactions are grouped by the subsystem or pathway that their identifiers have in BiGG, VMH, KEGG or MetaCyc, so a group may be only a fragment of its pathway.

1. Taurocholate amidohydrolase (rxn02015), EC 3.5.1.24
   H2O + Taurocholate <-> Taurine + Cholate  (cytosol)

2. chenodeoxycholoyltaurine amidohydrolase (rxn02796), EC 3.5.1.24, 3.5.1.74
   H2O + Taurochenodeoxycholate <-> Taurine + Chenodiol  (cytosol)

3. Glycochenodeoxycholate amidohydrolase (rxn02795), EC 3.5.1.24
   H2O + Glycochenodeoxycholate <-> Glycine + Chenodiol  (cytosol)

4. Glycocholate amidohydrolase (rxn04068), EC 3.5.1.24
   H2O + Glycocholate <-> Glycine + Cholate  (cytosol)

5. 3alpha,7alpha-Dihydroxy-5beta-cholestane:NAD+ oxidoreductase (rxn03292), EC 1.1.1.50, 1.1.1.53
   NADH + H+ + 7alpha-Hydroxy-5beta-cholestan-3-one -> NAD + 5beta-Cholestane-3alpha,7alpha-diol  (cytosol)

6. 3alpha,7alpha-Dihydroxy-5beta-cholestane:NADP+ oxidoreductase (rxn03293), EC 1.1.1.50, 1.1.1.53
   NADPH + H+ + 7alpha-Hydroxy-5beta-cholestan-3-one -> NADP + 5beta-Cholestane-3alpha,7alpha-diol  (cytosol)

7. 3alpha,7alpha,12alpha-Trihydroxy-5beta-cholestane:NAD+ (rxn03295), EC 1.1.1.50, 1.1.1.53
   NADH + H+ + 7alpha,12alpha-Dihydroxy-5beta-cholestan-3-one -> NAD + 3alpha,7alpha,12alpha-Trihydroxycoprostane  (cytosol)

8. 3alpha,7alpha,12alpha-Trihydroxy-5beta-cholestane:NADP+ (rxn03296), EC 1.1.1.50, 1.1.1.53
   NADPH + H+ + 7alpha,12alpha-Dihydroxy-5beta-cholestan-3-one -> NADP + 3alpha,7alpha,12alpha-Trihydroxycoprostane  (cytosol)

9. 3alpha,7alpha-dihydroxy-5beta-cholestanate,NADPH:oxygenoxidoreductase (26-hydroxylating) (rxn13953), EC 1.14.13.15
   NADPH + O2 + H+ + 3alpha,7alpha-Dihydroxy-5beta-cholestan-26-al <-> H2O + NADP + 3alpha,7alpha-Dihydroxy-5beta-cholestanate  (cytosol)